# Cardiolipin Biosynthesis CL(10:0/17:0/i-20:0/i-21:0) (SMP0178571, PW180263)

Organism: Homo sapiens
Category: Metabolite Pathway / Metabolic

## Reactions among these elements
1. Dihydroxyacetone phosphate + NADH => Glycerol 3-phosphate + NAD; catalysed by Glycerol-3-phosphate dehydrogenase [NAD(+)], cytoplasmic (GPD1)
2. Decanoyl-CoA + Glycerol 3-phosphate => Coenzyme A + LysoPA(10:0/0:0); catalysed by Glycerol-3-phosphate acyltransferase (GPAM), glycerol-3-phosphate acyltransferase
3. LysoPA(10:0/0:0) + Heptadecanoyl-CoA => Coenzyme A + PA(10:0/17:0); catalysed by 1-Acyl-sn-glycerol-3-phosphate acyltransferase epsilon

## Proteins
Glycerol-3-phosphate dehydrogenase [NAD(+)], cytoplasmic (GPD1, P21695); 1-Acyl-sn-glycerol-3-phosphate acyltransferase epsilon (AGPAT5, Q9NUQ2); Phosphatidate cytidylyltransferase 2 (CDS2, O95674); CDP-diacylglycerol--glycerol-3-phosphate 3-phosphatidyltransferase, mitochondrial (PGS1, Q32NB8); Phosphatidylglycerophosphatase and protein-tyrosine phosphatase 1 (PTPMT1, Q8WUK0); Cardiolipin synthase (CRLS1, Q9UJA2); Glycerol-3-phosphate acyltransferase

## Genes in the diagram
GPAM

## Metabolites
CDP-DG(i-20:0/i-21:0); Coenzyme A; Cytidine monophosphate; Cytidine triphosphate; Decanoyl-CoA; Dihydroxyacetone phosphate; Glycerol 3-phosphate; Heptadecanoyl-CoA; Hydrogen Ion; LysoPA(10:0/0:0); NAD; NADH; PA(10:0/17:0); PG(16:0/16:0); Phosphate; Pyrophosphate; Water

## Description
Cardiolipin (CL) is an important component of the inner mitochondrial membrane where it constitutes about 20% of the total lipid composition. It is essential for the optimal function of numerous enzymes that are involved in mitochondrial energy metabolism (Wikipedia). Cardiolipin biosynthesis occurs mainly in the mitochondria, but there also exists an alternative synthesis route for CDP-diacylglycerol that takes place in the endoplasmic reticulum. This second route may supplement this pathway. All membrane-localized enzymes are coloured dark green in the image. First, dihydroxyacetone phosphate (or glycerone phosphate) from glycolysis is used by the cytosolic enzyme glycerol-3-phosphate dehydrogenase [NAD(+)] to synthesize sn-glycerol 3-phosphate. Second, the mitochondrial outer membrane enzyme glycerol-3-phosphate acyltransferase esterifies an acyl-group to the sn-1 position of sn-glycerol 3-phosphate to form 1-acyl-sn-glycerol 3-phosphate (lysophosphatidic acid or LPA). Third, the enzyme 1-acyl-sn-glycerol-3-phosphate acyltransferase converts LPA into phosphatidic acid (PA or 1,2-diacyl-sn-glycerol 3-phosphate) by esterifying an acyl-group to the sn-2 position of the glycerol backbone. PA is then transferred to the inner mitochondrial membrane to continue cardiolipin synthesis. Fourth, magnesium-dependent phosphatidate cytidylyltransferase catalyzes the conversion of PA into CDP-diacylglycerol. Fifth, CDP-diacylglycerol--glycerol-3-phosphate 3-phosphatidyltransferase synthesizes phosphatidylglycerophosphate (PGP). Sixth, phosphatidylglycerophosphatase and protein-tyrosine phosphatase dephosphorylates PGP to form phosphatidylglycerol (PG). Last, cardiolipin synthase catalyzes the synthesis of cardiolipin by transferring a phosphatidyl group from a second CDP-diacylglycerol to PG. It requires a divalent metal cation cofactor.

## References
PMID 16678169, PMID 21173190, PMID 22409430, PMID 18238778, PMID 16460752, PMID 24549054, PMID 7772607, PMID 14702039, PMID 17974005